Pyrimidine metabolism in Leuconostoc gelidum (strain JB7)
Subsystem of Path2Models BMID000000142171, a genome-scale metabolic model of Leuconostoc gelidum (strain JB7). It holds 58 reactions and 44 genes.
The model assigns no subsystems; reactions are grouped by the KEGG pathway of their KEGG reaction, so a group may be only a fragment of its pathway. Arrows are two-way because the pipeline did not curate directions.

- UDP + ADP <-> ATP + UMP(2-) in the intracellular. ATP:UMP phosphotransferase (EC 2.7.4.14, 2.7.4.22, 2.7.4.25, 2.7.4.4), encoded by pyrH or cmk. KEGG R00158.
- uracil + 5-phosphoribosyl diphosphate <-> diphosphate(3-) + UMP(2-) in the intracellular. UMP:diphosphate phospho-alpha-D-ribosyltransferase (EC 2.4.2.9), encoded by pyrR or upp. KEGG R00966.
- orotate + 5-phosphoribosyl diphosphate <-> diphosphate(3-) + orotidine 5'-phosphate(3-) in the intracellular. Orotidine-5'-phosphate:diphosphate phospho-alpha-D-ribosyl-transferase (EC 2.4.2.10), encoded by pyrE. KEGG R01870.
- H(+) + orotidine 5'-phosphate(3-) <-> CO(2) + UMP(2-) in the intracellular. orotidine-5'-phosphate carboxy-lyase (UMP-forming) (EC 4.1.1.23), encoded by pyrF. KEGG R00965.
- H(+) + ADP + UMP(2-) <-> uridine + ATP in the intracellular. ATP:uridine 5'-phosphotransferase (EC 2.7.1.48), encoded by udk. KEGG R00964.
- 2 H(+) + UDP + UMP(2-) <-> UTP (3-) + uridine in the intracellular. UTP:uridine 5'-phosphotransferase (EC 2.7.1.48), encoded by udk. KEGG R00967.
- H(+) + uridine + GTP <-> H(+) + GDP(2-) + UMP(2-) in the intracellular. GTP:uridine 5'-phosphotransferase (EC 2.7.1.48), encoded by udk. KEGG R00968.
- H(+) + cytidine + GTP <-> H(+) + GDP(2-) + CMP in the intracellular. GTP:cytidine 5'-phosphotransferase (EC 2.7.1.-, 2.7.1.48), encoded by udk. KEGG R00517.
- 2 H(+) + UMP(2-) + IDP <-> uridine + ITP(3-) in the intracellular. ITP:uridine 5'-phosphotransferase (EC 2.7.1.48), encoded by udk. KEGG R00970.
- 2 H(+) + CMP + IDP <-> cytidine + ITP(3-) in the intracellular. ITP:cytidine 5'-phosphotransferase (EC 2.7.1.48), encoded by udk. KEGG R00962.
- H(+) + CMP + ADP <-> ATP + cytidine in the intracellular. ATP:cytidine 5'-phosphotransferase (EC 2.7.1.-, 2.7.1.48, 2.7.1.76), encoded by udk. KEGG R00513.
- 2 H(+) + UDP + CMP <-> UTP (3-) + cytidine in the intracellular. UTP:cytidine 5'-phosphotransferase (EC 2.7.1.48), encoded by udk. KEGG R00516.
- H(+) + CMP + dADP <-> dATP + cytidine in the intracellular. dATP:cytidine 5'-phosphotransferase (EC 2.7.1.48), encoded by udk. KEGG R01548.
- 2 H(+) + CMP + dGDP <-> cytidine + dGTP(3-) in the intracellular. dGTP:cytidine 5'-phosphotransferase (EC 2.7.1.48), encoded by udk. KEGG R02091.
- 2 H(+) + dTDP + CMP <-> cytidine + dTTP(3-) in the intracellular. dTTP:cytidine 5'-phosphotransferase (EC 2.7.1.48), encoded by udk. KEGG R02096.
- 2 H(+) + CMP + dCDP <-> cytidine + dCTP(3-) in the intracellular. dCTP:cytidine 5'-phosphotransferase (EC 2.7.1.48), encoded by udk. KEGG R02371.
- 2 H(+) + CMP + dUDP <-> cytidine + dUTP(3-) in the intracellular. dUTP:cytidine 5'-phosphotransferase (EC 2.7.1.48), encoded by udk. KEGG R02372.
- H(+) + H2O + cytidine <-> NH4(+) + uridine in the intracellular. Cytidine aminohydrolase (EC 3.5.4.5), encoded by C269_RS07220. KEGG R01878.
- 2 H(+) + CTP(3-) + ADP + phosphate <-> UTP (3-) + NH4(+) + ATP in the intracellular. UTP:ammonia ligase (ADP-forming) (EC 6.3.4.2), encoded by C269_RS02580. KEGG R00571.
- H(+) + H2O + dCMP(2-) <-> NH4(+) + dUMP in the intracellular. dCMP aminohydrolase (EC 3.5.4.12, 3.5.4.14), encoded by C269_RS02720. KEGG R01663.
- H2O + dUTP(3-) <-> H(+) + diphosphate(3-) + dUMP in the intracellular. dUTP nucleotidohydrolase (EC 3.6.1.19, 3.6.1.23), encoded by C269_RS01325. KEGG R02100.
- dUDP + ADP <-> dUMP + ATP in the intracellular. ATP:dUMP phosphotransferase (EC 2.7.4.14, 2.7.4.22, 2.7.4.25, 2.7.4.4, 2.7.4.9, 2.7.4.-), encoded by tmk. KEGG R02098.
- H(+) + dUMP + ADP <-> ATP + 2'-deoxyuridine in the intracellular. ATP:deoxyuridine 5'-phosphotransferase (EC 2.7.1.21, 2.7.1.76), encoded by C269_RS01895. KEGG R02099.
- H(+) + H2O + 2'-deoxycytidine <-> NH4(+) + 2'-deoxyuridine in the intracellular. Deoxycytidine aminohydrolase (EC 3.5.4.14, 3.5.4.5), encoded by C269_RS07220. KEGG R02485.
- (6R)-5,10-methylenetetrahydrofolate + dUMP <-> dTMP + dihydrofolate(2-) in the intracellular. 5,10-Methylenetetrahydrofolate:dUMP C-methyltransferase (EC 2.1.1.45), encoded by C269_RS01185 or C269_RS02715. KEGG R02101.
- dTDP + ADP <-> dTMP + ATP in the intracellular. ATP:dTMP phosphotransferase (EC 2.7.4.12, 2.7.4.9), encoded by tmk. KEGG R02094.
- H(+) + dTMP + ADP <-> ATP + thymidine in the intracellular. ATP:thymidine 5'-phosphotransferase (EC 2.7.1.21), encoded by C269_RS01895. KEGG R01567.
- diphosphate(3-) + A 3'-phosphopolynucleotide <-> UTP (3-) + A 3'-phosphopolynucleotide in the intracellular. UTP:RNA uridylyltransferase (EC 2.7.7.48, 2.7.7.52, 2.7.7.6), encoded by rpoE or rpoZ or rpoC or rpoB or C269_RS08155. KEGG R00443.
- A 3'-phosphopolynucleotide + CTP(3-) <-> diphosphate(3-) + A 3'-phosphopolynucleotide in the intracellular. CTP:RNA cytidylyltransferase (DNA-directed) (EC 2.7.7.48, 2.7.7.6), encoded by rpoE or rpoZ or rpoC or rpoB or C269_RS08155. KEGG R00442.
- diphosphate(3-) + DNA <-> dCTP(3-) + DNA in the intracellular. Deoxycytidine triphosphate:DNA deoxynucleotidyltransferase (DNA-directed) (EC 2.7.7.7), encoded by dnaN or dnaX or C269_RS01765 or holA or polA or C269_RS05435 or C269_RS05825 or C269_RS06470. KEGG R00377.
- 2 H(+) + dCDP + UMP(2-) <-> uridine + dCTP(3-) in the intracellular. dCTP:uridine 5'-phosphotransferase (EC 2.7.1.48), encoded by udk. KEGG R02327.
- thioredoxin + CTP(3-) <-> thioredoxin disulfide + H2O + dCTP(3-) in the intracellular. 2'-Deoxyuridine 5'-triphosphate:oxydized-thioredoxin 2'-oxidoreductase (EC 1.17.4.2), encoded by nrdD. KEGG R02022.
- H(+) + ATP + dCDP <-> dCTP(3-) + ADP in the intracellular. ATP:dCDP phosphotransferase (EC 2.7.4.6), encoded by ndk. KEGG R02326.
- thioredoxin + UDP <-> thioredoxin disulfide + H2O + dUDP in the intracellular. 2'-Deoxyuridine 5'-diphosphate:oxidized-thioredoxin 2'-oxidoreductase (EC 1.17.4.1), encoded by nrdF or nrdE. KEGG R02018.
- 2 H(+) + dUDP + UMP(2-) <-> uridine + dUTP(3-) in the intracellular. dUTP:uridine 5'-phosphotransferase (EC 2.7.1.48), encoded by udk. KEGG R02332.
- thioredoxin disulfide + H2O + dUTP(3-) <-> UTP (3-) + thioredoxin in the intracellular. 2'-Deoxyuridine 5'-triphosphate:oxydized-thioredoxin 2'-oxidoreductase (EC 1.17.4.2), encoded by nrdD. KEGG R02023.
- H(+) + thioredoxin disulfide + NADPH <-> thioredoxin + NADP(+) in the intracellular. NADPH:oxidized-thioredoxin oxidoreductase (EC 1.6.4.5, 1.8.1.9), encoded by trxB or C269_RS06815 or C269_RS07520. KEGG R02016.
- thioredoxin + CDP <-> thioredoxin disulfide + H2O + dCDP in the intracellular. 2'-Deoxycytidine diphosphate:oxidized-thioredoxin 2'-oxidoreductase (EC 1.17.4.1), encoded by nrdF or nrdE. KEGG R02024.
- dCDP + ADP <-> dCMP(2-) + ATP in the intracellular. ATP:dCMP phosphotransferase (EC 2.7.4.14, 2.7.4.25, 2.7.4.-), encoded by cmk. KEGG R01665.
- H2O + dCDP <-> H(+) + dCMP(2-) + phosphate in the intracellular. dCDP nucleotidohydrolase (EC 3.6.1.12, 3.6.1.15, 3.6.1.19, 3.6.1.6, 3.6.1.9), encoded by cmk. KEGG R01667.
- H(+) + UDP + ATP <-> UTP (3-) + ADP in the intracellular. ATP:UDP phosphotransferase (EC 2.7.4.6), encoded by ndk. KEGG R00156.
- 2 H(+) + CTP(3-) + ADP + L-glutamate + phosphate <-> UTP (3-) + H2O + ATP + L-glutamine zwitterion in the intracellular. UTP:L-glutamine amido-ligase (ADP-forming) (EC 6.3.4.2), encoded by C269_RS02580. KEGG R00573.
- H2O + 2 ATP + L-glutamine zwitterion + bicarbonate <-> 2 H(+) + carbamoyl phosphate(2-) + 2 ADP + L-glutamate + phosphate in the intracellular. hydrogen-carbonate:L-glutamine amido-ligase (ADP-forming, carbamate-phosphorylating) (EC 6.3.5.5), encoded by C269_RS03800 or C269_RS03805 or C269_RS04300 or carB. KEGG R00575.
- H(+) + N-carbamoyl-L-aspartate(2-) + phosphate <-> carbamoyl phosphate(2-) + L-aspartate(1-) in the intracellular. carbamoyl-phosphate:L-aspartate carbamoyltransferase (EC 2.1.3.2), encoded by C269_RS04290. KEGG R01397.
- H(+) + ATP + dUDP <-> dUTP(3-) + ADP in the intracellular. ATP:dUDP phosphotransferase (EC 2.7.4.6), encoded by ndk. KEGG R02331.
- H(+) + dADP + UMP(2-) <-> dATP + uridine in the intracellular. dATP:uridine 5'-phosphotransferase (EC 2.7.1.48), encoded by udk. KEGG R01549.
- 2 H(+) + dGDP + UMP(2-) <-> uridine + dGTP(3-) in the intracellular. dGTP:uridine 5'-phosphotransferase (EC 2.7.1.48), encoded by udk. KEGG R01880.
- 2 H(+) + dTDP + UMP(2-) <-> uridine + dTTP(3-) in the intracellular. dTTP:uridine 5'-phosphotransferase (EC 2.7.1.48), encoded by udk. KEGG R02097.
- diphosphate(3-) + DNA <-> dTTP(3-) + DNA in the intracellular. deoxythymidine triphosphate:DNA deoxynucleotidyltransferase (DNA-directed) (EC 2.7.7.7), encoded by dnaN or dnaX or C269_RS01765 or holA or polA or C269_RS05435 or C269_RS05825 or C269_RS06470. KEGG R00378.
- H(+) + dTDP + ATP <-> dTTP(3-) + ADP in the intracellular. ATP:dTDP phosphotransferase (EC 2.7.4.6), encoded by ndk. KEGG R02093.
- orotate + succinate(2-) <-> (S)-dihydroorotate + fumarate(2-) in the intracellular. (S)-dihydroorotate:fumarate oxidoreductase (EC 1.3.98.1), encoded by C269_RS04310 or C269_RS05335. KEGG R01867.
- H2O + (S)-dihydroorotate <-> H(+) + N-carbamoyl-L-aspartate(2-) in the intracellular. (S)-dihydroorotate amidohydrolase (EC 3.5.2.3), encoded by C269_RS04295. KEGG R01993.
- orotate + a quinol <-> a quinone + (S)-dihydroorotate in the intracellular. (S)-dihydroorotate:quinone oxidoreductase (EC 1.3.5.2), encoded by C269_RS04310 or C269_RS05335. KEGG R01868.
- H(+) + NADH(2-) + orotate <-> (S)-dihydroorotate + NAD(+) in the intracellular. (S)-dihydroorotate:NAD+ oxidoreductase (EC 1.3.1.14, 1.3.3.2, 1.3.99.11), encoded by C269_RS04310 or C269_RS05335. KEGG R01869.
- H(+) + CDP + ATP <-> CTP(3-) + ADP in the intracellular. ATP:CDP phosphotransferase (EC 2.7.4.3, 2.7.4.6), encoded by ndk. KEGG R00570.
- CDP + ADP <-> ATP + CMP in the intracellular. ATP:CMP phosphotransferase (EC 2.7.4.14, 2.7.4.25, 2.7.4.3), encoded by cmk. KEGG R00512.
- H2O + 2',3'-cyclic UMP <-> H(+) + 3'-UMP in the intracellular. 2',3'-Cyclic UMP 3'-nucleotidohydrolase (EC 3.1.4.16), encoded by C269_RS08510. KEGG R03538.
- H2O + 2',3'-cyclic CMP <-> H(+) + 3'-CMP in the intracellular. 2',3'-Cyclic CMP 3'-nucleotidohydrolase (EC 3.1.4.16), encoded by C269_RS08510. KEGG R03929.

Genes: nrdF, nrdE, pyrH, cmk, C269_RS03800, C269_RS03805, C269_RS04300, carB, C269_RS04290, C269_RS04295, C269_RS04310, C269_RS05335, pyrE, rpoE, rpoZ, rpoC, rpoB, C269_RS08155, ndk, C269_RS02580, pyrR, upp, udk, C269_RS07220, trxB, C269_RS06815, C269_RS07520, nrdD, dnaN, dnaX, C269_RS01765, holA, polA, C269_RS05435, C269_RS05825, C269_RS06470, C269_RS02720, C269_RS01325, tmk, C269_RS01895, C269_RS01185, C269_RS02715, pyrF, C269_RS08510